Path2Models BMID000000140510: Caffeine metabolism
Organism: Sulfobacillus acidophilus (strain TPY)
4 reactions.
The model assigns no subsystems; reactions are grouped by the KEGG pathway of their KEGG reaction, so a group may be only a fragment of its pathway. Arrows are two-way because the pipeline did not curate directions.

1. R07975 (MNXR60593_i), EC 1.13.12.-
   H(+) + NADH(2-) + theophylline + dioxygen ⇌ 1-methyl-7H-xanthine + H2O + formaldehyde + NAD(+)  (intracellular)

2. R07969 (MNXR60591_i), EC 1.13.12.-
   H(+) + NADH(2-) + 1-methyl-7H-xanthine + dioxygen ⇌ 9H-xanthine + H2O + formaldehyde + NAD(+)  (intracellular)

3. R07967 (MNXR17716_i), EC 1.13.12.-, 1.14.13.128
   H(+) + NADH(2-) + 3-methylxanthine + dioxygen ⇌ 9H-xanthine + H2O + formaldehyde + NAD(+)  (intracellular)

4. R07973 (MNXR17722_i), EC 1.13.12.-
   H(+) + NADH(2-) + theophylline + dioxygen ⇌ 3-methylxanthine + H2O + formaldehyde + NAD(+)  (intracellular)